Pyrimidine synthesis in Streptococcus mitis NCTC 12261
Subsystem of AGORA2 Streptococcus mitis NCTC 12261, a genome-scale metabolic model of Streptococcus mitis NCTC 12261, version 2.01. It holds 22 reactions and 15 genes.

reaction | equation | compartment | EC | gene rule | PMID
Carbamoyl-Phosphate Synthase (Glutamine-Hydrolysing) | 2 ATP + L-glutamine + H2O + Bicarbonate → 2 ADP + Carbamoyl phosphate + L-glutamate + 2 H+ + phosphate | cytosol | 6.3.5.5 | 246201.6.1758_1.peg or 246201.6.1759_4.peg or 246201.6.1760_4.peg | -
aspartate carbamoyltransferase | L-aspartate + Carbamoyl phosphate → N-Carbamoyl-L-aspartate + H+ + phosphate | cytosol | 2.1.3.2 | 246201.6.1761_5.peg | -
Dihydroorotase | (S)-dihydroorotate + H2O ⇌ N-Carbamoyl-L-aspartate + H+ | cytosol | 3.5.2.3 | 246201.6.1622_6.peg | -
Fumarate dependent DHORD | (S)-dihydroorotate + Fumarate → Orotate + Succinate | cytosol | 1.3.98.1 | 246201.6.2_9.peg | -
Orotidine-5-phosphate pyrophosphate phosphoribosyltransferase | Orotate + 5-Phospho-alpha-D-ribose 1-diphosphate → Orotidine 5-phosphate + Diphosphate | cytosol | 2.4.2.10 | 246201.6.1359_13.peg | -
Orotidine-5-Phosphate Decarboxylase | H+ + Orotidine 5-phosphate → CO2 + UMP | cytosol | 4.1.1.23 | 246201.6.1358_14.peg | -
thymidine kinase GTPThymidine | GTP + Thymidine → dTMP + GDP + H+ | cytosol | 2.7.1.21 | - | -
Uridine Kinase (ATP:Uridine) | ATP + Uridine → ADP + H+ + UMP | cytosol | 2.7.1.213, 2.7.1.48 | g.510.peg.101 | -
cytidine kinase (dCTP:Cytidine) | Cytidine + dCTP → CMP + dCDP + H+ | cytosol | 2.7.1.48 | g.510.peg.101 | -
cytidine kinase (dUTP:Cytidine) | Cytidine + dUTP → CMP + dUDP + H+ | cytosol | 2.7.1.48 | g.510.peg.101 | -
cytidine kinase (dATP:Cytidine) | Cytidine + dATP → CMP + dADP + H+ | cytosol | 2.7.1.48 | g.510.peg.101 | -
cytidine kinase (dGTP:Cytidine) | Cytidine + dGTP → CMP + dGDP + H+ | cytosol | 2.7.1.48 | g.510.peg.101 | -
cytidine kinase (dTTP:Cytidine) | Cytidine + dTTP → CMP + dTDP + H+ | cytosol | 2.7.1.48 | g.510.peg.101 | -
uridine kinase (GTP:Uridine) | GTP + Uridine → GDP + H+ + UMP | cytosol | 2.7.1.48 | g.510.peg.101 | -
uridine kinase (ITP:Uridine) | ITP(3-) + Uridine → H+ + IDP(3-) + UMP | cytosol | 2.7.1.48 | g.510.peg.101 | -
uridine kinase (UTP:Uridine) | Uridine + UTP → H+ + UDP + UMP | cytosol | 2.7.1.48 | g.510.peg.101 | -
uridine kinase (dCTP:Uridine) | dCTP + Uridine → dCDP + H+ + UMP | cytosol | 2.7.1.48 | g.510.peg.101 | -
uridine kinase (dUTP:Uridine) | dUTP + Uridine → dUDP + H+ + UMP | cytosol | 2.7.1.48 | g.510.peg.101 | -
uridine kinase (dATP:Uridine) | dATP + Uridine → dADP + H+ + UMP | cytosol | 2.7.1.48 | g.510.peg.101 | -
uridine kinase (dGTP:Uridine) | dGTP + Uridine → dGDP + H+ + UMP | cytosol | 2.7.1.48 | g.510.peg.101 | -
uridine kinase (dTTP:Uridine) | dTTP + Uridine → dTDP + H+ + UMP | cytosol | 2.7.1.48 | g.510.peg.101 | -
yUMP synthetase | alpha-D-Ribose 5-phosphate + uracil ⇌ H2O + Pseudouridine 5-phosphate | cytosol | 4.2.1.70 | (g.510.peg.2011 and g.510.peg.214) or (g.510.peg.370 and unknown genes and (g.510.peg.218 or g.510.peg.1790) and unknown gene and g.510.peg.1726) | -

Genes: 246201.6.1761_5.peg, 246201.6.1758_1.peg, 246201.6.1759_4.peg, 246201.6.1760_4.peg, 246201.6.2_9.peg, 246201.6.1622_6.peg, 246201.6.1358_14.peg, 246201.6.1359_13.peg, g.510.peg.101, g.510.peg.2011, g.510.peg.214, g.510.peg.370, g.510.peg.218, g.510.peg.1790, g.510.peg.1726